One subsystem of Lactobacillus crispatus strain 240_LCRI (Tjmoutinho/Lactobacillus), a genome-scale metabolic model of Lactobacillus crispatus: 15 reactions and 1 gene.
The model file names no subsystems; reactions are grouped by the subsystem or pathway that their identifiers have in BiGG, VMH, KEGG or MetaCyc, so a group may be only a fragment of its pathway.

1. L-Glutamate:tRNA(Glu) ligase (AMP-forming), EC 6.1.1.17, 6.1.1.24
   ATP + L-Glutamate + tRNA-Glu => PPi + AMP + H+ + L-Glutamyl-tRNA-Glu  (cytosol)
   Genes: 47770_._25_._peg_._776

2. ATP:cobinamide Cobeta-adenosyltransferase, EC 2.5.1.17
   ATP + H+ + Cobinamide => Triphosphate + Adenosyl cobinamide  (cytosol)

3. Adenosyl cobinamide kinase, EC 2.7.1.156
   ATP + Adenosyl cobinamide => ADP + H+ + Adenosyl cobinamide phosphate  (cytosol)

4. Adenosyl cobinamide phosphate guanyltransferase, EC 2.7.7.62
   GTP + Adenosyl cobinamide phosphate => PPi + H+ + Adenosylcobinamide-GDP  (cytosol)

5. Adenosylcobalamin 5'-phosphate synthase, EC 2.7.8.26
   alpha-Ribazole + Adenosylcobinamide-GDP => H+ + GMP + Calomide  (cytosol)

6. protoheme ferro-lyase (protoporphyrin-forming), EC 4.99.1.1
   Heme + 2 H+ => Protoporphyrin + Fe2+  (cytosol)

7. Protoporphyrinogen-IX:oxygen oxidoreductase, EC 1.3.3.4
   6 H2O + 2 Protoporphyrin => 3 O2 + 2 ProtoporphyrinogenIX  (cytosol)

8. Coproporphyrinogen:oxygen oxidoreductase(decarboxylating), EC 1.3.3.3
   2 H2O + 2 CO2 + ProtoporphyrinogenIX => O2 + 2 H+ + CoproporphyrinogenIII  (cytosol)

9. Uroporphyrinogen-III carboxy-lyase, EC 4.1.1.37
   4 CO2 + CoproporphyrinogenIII => 4 H+ + UroporphyrinogenIII  (cytosol)

10. S-Adenosyl-L-methionine:uroporphyrin-III C-methyltransferase, EC 2.1.1.107
   2 S-Adenosyl-L-methionine + UroporphyrinogenIII => 2 S-Adenosyl-homocysteine + H+ + Precorrin 2  (cytosol)

11. S-Adenosyl-L-methionine:uroporphyrin-III C-methyltransferase, EC 1.3.1.76
   NAD + Precorrin 2 => NADH + 2 H+ + Sirohydrochlorin  (cytosol)

12. S-Adenosyl-L-methionine:uroporphyrin-III C-methyltransferase, EC 4.99.1.4
   Sirohydrochlorin + Fe2+ => 2 H+ + Siroheme  (cytosol)

13. Nicotinate-nucleotide:dimethylbenzimidazole phospho-D-ribosyltransferase, EC 2.4.2.21
   Nicotinate ribonucleotide + Dimethylbenzimidazole => H+ + Niacin + alpha-Ribazole 5'-phosphate  (cytosol)

14. alpha-ribazole 5-phosphate phosphatase, EC 3.1.3.73
   H2O + alpha-Ribazole 5'-phosphate => Phosphate + alpha-Ribazole  (cytosol)

15. Fe(II):oxygen oxidoreductase, EC 1.16.3.1
   2 H2O + 4 fe3 => O2 + 4 H+ + 4 Fe2+  (cytosol)

Subsystem: Porphyrin and chlorophyll metabolism